A KEGG organism pathway
Organism: Rahnella aceris ZF458 (Prokaryotes > Bacteria > Enterobacteria > Rahnella)
Genes are placed on KEGG's reference pathway by orthology. The organism may not use every step.

Genes:
- rpoA (JHW33_18440): DNA-directed RNA polymerase subunit alpha [K03040; EC 2.7.7.6]
- rpoB (JHW33_15015): DNA-directed RNA polymerase subunit beta [K03043; EC 2.7.7.6]
- rpoC (JHW33_15010): DNA-directed RNA polymerase subunit beta' [K03046; EC 2.7.7.6]
- rpoZ (JHW33_16265): DNA-directed RNA polymerase subunit omega [K03060; EC 2.7.7.6]

This pathway is RNA polymerase - Rahnella aceris ZF458.
KEGG pathway race03020
Class: Genetic Information Processing > Transcription
